Pyrimidine metabolism in Helicobacter pylori 51
Subsystem of 290847.5 (emmamglass/PATHGENN), a genome-scale metabolic model of Helicobacter pylori 51. It holds 42 reactions and 34 genes.
The model file names no subsystems; reactions are grouped by the subsystem or pathway that their identifiers have in BiGG, VMH, KEGG or MetaCyc, so a group may be only a fragment of its pathway.
Identifiers like hpd:KHP_0107 are KEGG genes, often of other species, which seem to stand in for this genome's matching genes.

reaction | equation | compartment | EC | gene rule | PMID
rxn19341_c: 2',3'-Cyclic UMP 3'-nucleotidohydrolase | 2',3'-Cyclic UMP + H2O ⇌ 3'-UMP + H+ | cytosol | 3.1.4.16 | hpd:KHP_0107 | -
rxn17767_c: 3'-nucleotidase (3'-UMP) | H2O + 3'-UMP → Uridine + Phosphate | cytosol | 3.1.3.6 | hpd:KHP_0107 | -
rxn33463_c: Cytidine Deaminase | H2O + H+ + Cytidine ⇌ NH3 + Uridine | cytosol | 3.5.4.5 | dau:Daud_2046 | -
rxn19340_c: 2',3'-Cyclic CMP 3'-nucleotidohydrolase | 2',3'-Cyclic CMP + H2O ⇌ 3'-CMP + H+ | cytosol | 3.1.4.16 | hpd:KHP_0107 | -
rxn17766_c: 3'-nucleotidase (3'-cMP) | H2O + 3'-CMP → Cytidine + Phosphate | cytosol | 3.1.3.6 | hpd:KHP_0107 | -
rxn33550_c: ATP:UDP phosphotransferase | UDP + ATP ⇌ UTP + ADP | cytosol | 2.7.4.6 | hpy:HP0198 | -
rxn33242_c: CTP synthase | H2O + ATP + L-Glutamine + UTP → ADP + Phosphate + L-Glutamate + CTP + 2 H+ | cytosol | 6.3.4.2 | hhm:BN341_18130 or hpd:KHP_0338 | -
rxn32981_c: ATP:CDP phosphotransferase | CDP + ATP ⇌ CTP + ADP | cytosol | 2.7.4.6 | hpy:HP0198 | -
rxn00407_c: CTP aminohydrolase | H2O + CTP + H+ ⇌ NH3 + UTP | cytosol | 3.5.4.13 | hpd:KHP_0984 | -
rxn32058_c: Utp:Ammonia Ligase (Adp-Forming) | ATP + NH3 + UTP → ADP + Phosphate + CTP + 2 H+ | cytosol | 6.3.4.2 | hhm:BN341_18130 or hpd:KHP_0338 | -
rxn00107_c: Atp:2'-Deoxy-5-Hydroxymethylcytidine-5'-Diphosphate Phosphotransferase | 2'-Deoxy-5-hydroxymethylcytidine-5'-diphosphate + ATP ⇌ 2'-Deoxy-5-hydroxymethylcytidine-5'-triphosphate + ADP | cytosol | 2.7.4.6 | hpy:HP0198 | -
rxn38060_c: CARBPSYN-RXN | H2O + 2 ATP + L-Glutamine + H2CO3 → 2 ADP + Phosphate + L-Glutamate + 2 H+ + Carbamoylphosphate | cytosol | 6.3.5.5 | hpd:KHP_0857 or hpd:KHP_1133 or haxi:HAALTHF_04080n | -
rxn35448_c: ASPCARBTRANS-RXN | Carbamoylphosphate + L-Aspartate → Phosphate + H+ + N-Carbamoyl-L-aspartate | cytosol | 2.1.3.2 | hpd:KHP_0354 | -
rxn35449_c: Dihydroorotase | N-Carbamoyl-L-aspartate + H+ ⇌ S-Dihydroorotate + H2O | cytosol | 3.5.2.3 | hpd:KHP_0737 or hpd:KHP_0264 | -
rxn31423_c: (S)-dihydroorotate:quinone oxidoreductase | Chinone + S-Dihydroorotate ⇌ Quinol + Orotate | cytosol | 1.3.5.2 | hpd:KHP_0423 | -
rxn38243_c: OPRT | Orotidylic acid + PPi + H+ ⇌ Orotate + PRPP | cytosol | 2.4.2.10 | hpd:KHP_1153 | -
rxn29952_c: 5'-Nucleotidase (Dcmp) | dCMP + H2O → Deoxycytidine + Phosphate | cytosol | 3.1.3.-, 3.1.3.5 | hsd:SD1D_2073 or tnr:Thena_1171 or hpd:KHP_0868 | -
rxn01800_c: Deoxycytidine aminohydrolase | H2O + H+ + Deoxycytidine ⇌ NH3 + Deoxyuridine | cytosol | 3.5.4.14, 3.5.4.5 | dau:Daud_2046 | -
rxn01799_c: deoxyuridine:orthophosphate 2-deoxy-D-ribosyltransferase | Phosphate + Deoxyuridine ⇌ Uracil + deoxyribose-1-phosphate | cytosol | 2.4.2.1, 2.4.2.23, 2.4.2.3 | grl:LPB144_01320 or hpd:KHP_1075 | -
rxn01518_c: ATP:deoxyuridine 5'-phosphotransferase | ATP + Deoxyuridine ⇌ ADP + H+ + dUMP | cytosol | 2.7.1.21 | - | -
rxn29956_c: 5'-Nucleotidase (Dump) | dUMP + H2O → Deoxyuridine + Phosphate | cytosol | 3.1.3.5 | hsd:SD1D_2073 or tnr:Thena_1171 or hpd:KHP_0868 | -
rxn30447_c: ATP:dUMP phosphotransferase | ATP + H+ + dUMP ⇌ ADP + dUDP | cytosol | 2.7.4.4, 2.7.4.9 | hpd:KHP_1325 | -
rxn33340_c: Dudp Phosphotransferase | dUDP + ATP ⇌ dUTP + ADP | cytosol | 2.7.4.6 | hpy:HP0198 | -
rxn32257_c: Dutp Pyrophosphatase | H2O + dUTP → PPi + 2 H+ + dUMP | cytosol | 3.6.1.19, 3.6.1.23 | hpu:HPCU_04595 or hhm:BN341_17700 | -
rxn04464_c: 5,10-Methylenetetrahydrofolate,Nadph:Dump C-Methyltransferase | 5-10-Methylenetetrahydrofolate + dUMP + FADH2 ⇌ FAD + Tetrahydrofolate + dTMP | cytosol | 2.1.1.148 | hpc:HPPC_07505 | -
rxn29955_c: 5'-nucleotidase (dTMP) | dTMP + H2O → Thymidine + Phosphate | cytosol | 3.1.3.35, 3.1.3.5 | hsd:SD1D_2073 or tnr:Thena_1171 or hpd:KHP_0868 | -
rxn33672_c: Thymidylate Kinase | ATP + H+ + dTMP ⇌ ADP + dTDP | cytosol | 2.7.4.12, 2.7.4.13, 2.7.4.9 | hpd:KHP_1325 | -
rxn32898_c: Dtdp Phosphotransferase | dTDP + ATP ⇌ TTP + ADP | cytosol | 2.7.4.6 | hpy:HP0198 | -
rxn32567_c: Dctp Deaminase | H2O + H+ + dCTP ⇌ NH3 + dUTP | cytosol | 3.5.4.13 | hpd:KHP_0984 | -
rxn30431_c: 2'-Deoxyuridine 5'-diphosphate:oxidized-thioredoxin | UDP + trdrd ⇌ H2O + dUDP + trdox | cytosol | 1.17.4.1 | hpd:KHP_0645 or hpd:KHP_0991 | -
rxn32758_c: Thioredoxin Reductase (Nadph) | trdox + NADPH + H+ ⇌ trdrd + NADP | cytosol | 1.6.4.5, 1.8.1.9 | mhad:B586_16720 or hpd:KHP_0503 or tsh:Tsac_0928 or hpd:KHP_1060 | -
rxn30430_c: 2'-Deoxycytidine diphosphate:oxidized-thioredoxin 2'-oxidoreductase | CDP + trdrd ⇌ H2O + dCDP + trdox | cytosol | 1.17.4.1 | hpd:KHP_0645 or hpd:KHP_0991 | -
rxn32308_c: Dcdp Phosphotransferase | dCDP + ATP ⇌ dCTP + ADP | cytosol | 2.7.4.6 | hpy:HP0198 | -
rxn01025_c: 5-Methylcytosine aminohydrolase | 5-Methylcytosine + H2O + H+ ⇌ Thymine + NH3 | cytosol | 3.5.4.1 | loki:Lokiarch_40350 | -
rxn00717_c: Cytosine aminohydrolase | Cytosine + H2O + H+ → NH3 + Uracil | cytosol | 3.5.4.1 | loki:Lokiarch_40350 | -
rxn32982_c: Cytidine-5'-Monophosphate Phosphohydrolase | H2O + CMP → Phosphate + Cytidine | cytosol | 3.1.3.5, 3.1.3.91 | tnr:Thena_1171 or hpd:KHP_0868 | -
rxn16149_c: 3-Hydroxypropionate:Nadp+ Oxidoreductase | Hydracrylic acid + NADP ⇌ 3-Oxopropanoate + NADPH + H+ | cytosol | 1.1.1.-, 1.1.1.298 | hpd:KHP_0997 | -
rxn33392_c: Beta-ureidopropionase | 3-Ureidopropanoate + H2O + 2 H+ → CO2 + NH3 + beta-Alanine | cytosol | 3.5.1.6 | hhe:HH_1352 | -
rxn15490_c: 3-Ureidoisobutyrate amidohydrolase | 3-Ureidoisobutyrate + H2O + 2 H+ → L-3-Amino-isobutyrate + CO2 + NH3 | cytosol | 3.5.1.6 | hhe:HH_1352 | -
rxn38244_c: ODCase | H+ + Orotidylic acid → CO2 + UMP | cytosol | 4.1.1.23 | hpd:KHP_0005 | -
rxn31059_c: Rxnqt-4150 | H2O + UMP → Phosphate + Uridine | cytosol | 3.1.3.5 | tnr:Thena_1171 or hpd:KHP_0868 | -
rxn32095_c: Ump Kinase | ATP + H+ + UMP ⇌ ADP + UDP | cytosol | 2.7.4.14, 2.7.4.22, 2.7.4.4 | hpa:HPAG1_0762 | -

Genes: mhad:B586_16720, hpd:KHP_0503, tsh:Tsac_0928, hpd:KHP_1060, hpd:KHP_0107, hpd:KHP_0737, hpd:KHP_0264, hpd:KHP_0354, hpy:HP0198, hpd:KHP_0857, hpd:KHP_1133, haxi:HAALTHF_04080n, hsd:SD1D_2073, tnr:Thena_1171, hpd:KHP_0868, hpd:KHP_1325, grl:LPB144_01320, hpd:KHP_1075, hpd:KHP_0645, hpd:KHP_0991, hpc:HPPC_07505, hpu:HPCU_04595, hhm:BN341_17700, hhm:BN341_18130, hpd:KHP_0338, loki:Lokiarch_40350, hpd:KHP_0997, hpd:KHP_0984, hpd:KHP_1153, hpa:HPAG1_0762, hhe:HH_1352, hpd:KHP_0423, hpd:KHP_0005, dau:Daud_2046